Peptidoglycan biosynthesis in Lactiplantibacillus plantarum AY01
Subsystem of Lactobacillus plantarum AY01 (Tjmoutinho/Lactobacillus), a genome-scale metabolic model of Lactiplantibacillus plantarum AY01. It holds 7 reactions and 5 genes.
The model file names no subsystems; reactions are grouped by the subsystem or pathway that their identifiers have in BiGG, VMH, KEGG or MetaCyc, so a group may be only a fragment of its pathway.

1. UDP-N-acetylmuramoyl-L-alanyl-D-glutamate:L-lysine gamma-ligase (ADP-forming) (rxn02009_c), EC 6.3.2.7
   ATP + L-Lysine + UDP-N-acetylmuramoyl-L-alanyl-D-glutamate ⇌ ADP + Phosphate + H+ + UDP-N-acetylmuramoyl-L-alanyl-D-glutamyl-L-lysine  (cytosol)
   Genes: 1358413_._3_._peg_._1971

2. Undecaprenyl-diphosphate phosphohydrolase (rxn03901_c), EC 3.6.1.27
   H2O + Bactoprenyl diphosphate → Phosphate + 2 H+ + Undecaprenylphosphate  (cytosol)
   Genes: 1358413_._3_._peg_._2525

3. UDPMurAc(oyl-L-Ala-D-gamma-Glu-L-Lys-D-Ala-D-Ala):undecaprenyl-phosphate phospho-N-acetylmuramoyl-pentapeptide-transferase (rxn03903_c), EC 2.7.8.13
   Undecaprenylphosphate + UDPMurAc(oyl-L-Ala-D-gamma-Glu-L-Lys-D-Ala-D-Ala) ⇌ UMP + MurAc(oyl-L-Ala-D-gamma-Glu-L-Lys-D-Ala-D-Ala)-diphospho- undecaprenol  (cytosol)
   Genes: 1358413_._3_._peg_._2447

4. UDP-N-acetylmuramoyl-L-alanyl-gamma-D-glutamyl-meso-2,6-diaminopimeloyl-D-alanyl-D-alanine:undecaprenyl-phosphate phospho-N-acetylmuramoyl-pentapeptide-transferase (rxn03904_c), EC 2.7.8.13
   Undecaprenylphosphate + UDP-N-acetylmuramoyl-L-alanyl-D-glutamyl-6-carboxy-L-lysyl-D-alanyl- D-alanine ⇌ UMP + Undecaprenyl-diphospho-N-acetylmuramoyl-L-alanyl-D-glutamyl-meso-2-6-diaminopimeloyl-D-alanyl-D-alanine  (cytosol)
   Genes: 1358413_._3_._peg_._2447

5. UDP-N-acetyl-D-glucosamine:undecaprenyl-diphospho-N-acetylmuramoyl-L-alanyl-gamma-D-glutamyl-meso-2,6-diaminopimeloyl-D-alanyl-D-alanine 4-beta-N-acetylglucosaminlytransferase (rxn03408_c), EC 2.4.1.227
   UDP-N-acetylglucosamine + Undecaprenyl-diphospho-N-acetylmuramoyl-L-alanyl-D-glutamyl-meso-2-6-diaminopimeloyl-D-alanyl-D-alanine ⇌ UDP + Undecaprenyl-diphospho-N-acetylmuramoyl--N-acetylglucosamine-L-ala-D-glu-meso-2-6-diaminopimeloyl-D-ala-D-ala  (cytosol)
   Genes: 1358413_._3_._peg_._2445

6. UDP-N-acetyl-D-glucosamine:N-acetyl-alpha-D-muramyl(oyl-L-Ala-gamma-D-Glu-L-Lys-D-Ala-D-Ala)-diphosphoundecaprenol 4-beta-N-acetylglucosaminlytransferase (rxn03933_c), EC 2.4.1.227
   UDP-N-acetylglucosamine + MurAc(oyl-L-Ala-D-gamma-Glu-L-Lys-D-Ala-D-Ala)-diphospho- undecaprenol ⇌ UDP + Undecaprenyl-diphospho-N-acetylmuramoyl-(N-acetylglucosamine)-L-alanyl-gamma-D-glutamyl-L-lysyl-D-alanyl-D-alanine  (cytosol)
   Genes: 1358413_._3_._peg_._2445

7. Undecaprenyl-diphospho-N-acetylmuramoyl-(N-acetylglucosamine)-L-alanyl-gamma-D-glutamyl-L-lysyl-D-alanyl-D-alanine:ammonia ligase (ADP-forming) (rxn03407_c), EC 6.3.5.-
   ATP + NH3 + Undecaprenyl-diphospho-N-acetylmuramoyl-(N-acetylglucosamine)-L-alanyl-gamma-D-glutamyl-L-lysyl-D-alanyl-D-alanine → ADP + Phosphate + H+ + Undecaprenyl-diphospho-N-acetylmuramoyl-(N-acetylglucosamine)-L-alanyl-D-isoglutaminyl-L-lysyl-D-alanyl-D-alanine  (cytosol)
   Genes: 1358413_._3_._peg_._1961

Genes: 1358413_._3_._peg_._2445, 1358413_._3_._peg_._2447, 1358413_._3_._peg_._1971, 1358413_._3_._peg_._1961, 1358413_._3_._peg_._2525